One subsystem of 1382924.3 (emmamglass/PATHGENN), a genome-scale metabolic model of Helicobacter pylori oki422: 16 reactions and 14 genes.
The model file names no subsystems; reactions are grouped by the subsystem or pathway that their identifiers have in BiGG, VMH, KEGG or MetaCyc, so a group may be only a fragment of its pathway.
Gene identifiers with a prefix, such as hpyb:HPOKI102_03820, appear to be sequence matches in KEGG and can belong to other species.

- 2-amino-4-oxo-4,7-dihydro-3H-pyrrolo[2,3-d]pyrimidine-5-carboxylate + ATP + NH3 -> Phosphate + 7-Cyano-7-deazaguanine + H2O + ADP + H+ in the cytosol. 7-carboxy-7-carbaguanine:ammonia ligase (ADP-forming) (EC 6.3.4.20), encoded by hpyb:HPOKI102_03820.
- H2O + GTP -> Formamidopyrimidine nucleoside triphosphate + H+ in the cytosol. Gtp 8,9-Hydrolase (EC 3.5.4.16), encoded by hpyf:HPOKI422_05050 or hpyf:HPOKI422_04860 or wsu:WS2117.
- H2O + Formamidopyrimidine nucleoside triphosphate <-> 2,5-Diaminopyrimidine nucleoside triphosphate + Formate + H+ in the cytosol. Formamidopyrimidine Nucleoside Triphosphate Amidohydrolase (EC 3.5.4.16), encoded by hpyf:HPOKI422_05050 or hpyf:HPOKI422_04860 or wsu:WS2117.
- 2,5-Diaminopyrimidine nucleoside triphosphate <-> 2,5-Diamino-6-(5'-triphosphoryl-3',4'-trihydroxy-2'-oxopentyl)- amino-4-oxopyrimidine in the cytosol. 2,5-Diaminopyrimidine Nucleoside Triphosphate Mutase (EC 3.5.4.16), encoded by hpyf:HPOKI422_05050 or hpyf:HPOKI422_04860 or wsu:WS2117.
- 2,5-Diamino-6-(5'-triphosphoryl-3',4'-trihydroxy-2'-oxopentyl)- amino-4-oxopyrimidine -> H2O + 7,8-Dihydroneopterin 3'-triphosphate in the cytosol. 2-Amino-4-Hydroxy-6-(Erythro-1,2,3-Trihydroxypropyl) Dihydropteridine Triphosphate Hydrolase (EC 3.5.4.16), encoded by hpyf:HPOKI422_05050 or hpyf:HPOKI422_04860 or wsu:WS2117.
- 7,8-Dihydroneopterin 3'-triphosphate + H2O -> Dihydroneopterin phosphate + PPi + H+ in the cytosol. Dihydroneopterin triphosphate pyrophosphatase (EC 3.6.1.-, 3.6.1.67), encoded by rev:HUE57_15185.
- 7,8-Dihydroneopterin 3'-triphosphate <-> Triphosphate + 6-Pyruvoyltetrahydropterin in the cytosol. 2-Amino-4-Hydroxy-6-(Erythro-1,2,3-Trihydroxypropyl) Dihydropteridine Triphosphate Lyase (EC 4.2.3.12), encoded by hpye:HPOKI154_00385 or hpyc:HPOKI112_04905.
- H2O + 7,8-Dihydroneopterin 3'-triphosphate <-> 2-amino-4-oxo-3,4,5,6,7,8-hexahydropteridine-6-carboxylate + H+ + Acetaldehyde + Triphosphate in the cytosol. 7,8-Dihydroneopterin 3'-Triphosphate Acetaldehyde-Lyase (6-Carboxy-5,6,7,8-Tetrahydropterin And Triphosphate-Forming) (EC 4.1.2.50), encoded by hpye:HPOKI154_00385 or hpyc:HPOKI112_04905.
- L-Glutamine + Chorismate <-> ADC + L-Glutamate in the cytosol. Aminodeoxychorismate Synthase (EC 2.6.1.85), encoded by hpyf:HPOKI422_01760.
- ATP + L-Glutamate + Dihydropteroate -> Dihydrofolate + ADP + Phosphate + H+ in the cytosol. 7,8-dihydrofolate synthetase (EC 6.3.2.12, 6.3.2.17), encoded by hpyc:HPOKI112_07955.
- ADC -> Pyruvate + H+ + ABEE in the cytosol. Aminodeoxychorismate Lyase (EC 4.1.3.38), encoded by hpyf:HPOKI422_01760.
- ABEE + 2-Amino-4-hydroxy-6-hydroxymethyl-7-8-dihydropteridinediphosphate -> Dihydropteroate + PPi in the cytosol. (2-amino-4-hydroxy-7,8-dihydropteridin-6-yl)methyl-diphosphate:4-aminobenzoate 2-amino-4-hydroxydihydropteridine-6-methenyltransferase (EC 2.5.1.15), encoded by hpyb:HPOKI102_06535.
- ABEE + 6-hydroxymethyl dihydropterin <-> H2O + Dihydropteroate in the cytosol. 2-Amino-4-hydroxy-6-hydroxymethyl-7,8-dihydropteridine:4- (EC 2.5.1.15), encoded by hpyb:HPOKI102_06535.
- Dihydroneopterin <-> Glycolaldehyde + 6-hydroxymethyl dihydropterin in the cytosol. Dihydroneopterin Aldolase (EC 4.1.2.25), encoded by hpyb:HPOKI102_07630.
- 6-hydroxymethyl dihydropterin + ATP <-> 2-Amino-4-hydroxy-6-hydroxymethyl-7-8-dihydropteridinediphosphate + AMP + 2 H+ in the cytosol. 2-amino-4-hydroxy-6-hydroxymethyldihydropteridine diphosphokinase (EC 2.7.6.3), encoded by hpyf:HPOKI422_02350.
- H2O + GTP -> 8-amino-2,12,12-trihydroxy-4,4a,5a,6,9,10,11,11a,12,12a-decahydro-[1,3,2]dioxaphosphinino[4',5':5,6]pyrano[3,2-g]pteridine 2-oxide + PPi + H+ in the cytosol. Molybdenum Cofactor Biosynthesis Protein 1 (EC 4.1.99.18), encoded by hpyb:HPOKI102_03200 or tpe:Tpen_0597.

Genes: hpyf:HPOKI422_02350, hpyb:HPOKI102_03820, rev:HUE57_15185, hpye:HPOKI154_00385, hpyc:HPOKI112_04905, hpyf:HPOKI422_05050, hpyf:HPOKI422_04860, wsu:WS2117, hpyb:HPOKI102_06535, hpyf:HPOKI422_01760, hpyb:HPOKI102_07630, hpyb:HPOKI102_03200, tpe:Tpen_0597, hpyc:HPOKI112_07955

Subsystem: Folate biosynthesis